Butanoate metabolism in an organism or community that the file does not name
Subsystem of W296_S350.asm1 (Gibbons-Lab/2023_cdiff_venturelli), a genome-scale metabolic model of an organism or community that the file does not name. It holds 17 reactions and 23 genes.
The model file names no subsystems; reactions are grouped by the subsystem or pathway that their identifiers have in BiGG, VMH, KEGG or MetaCyc, so a group may be only a fragment of its pathway.

1. AAAN
   Acetaldehyde + Acetyl-CoA + H+ + Nicotinamide adenine dinucleotide - reduced <-> S-acetoin + Coenzyme A + Nicotinamide adenine dinucleotide  (cytosol)
   Genes: W296_S350_k141_73_18 and W296_S350_k141_73_19 and W296_S350_k141_73_20 and W296_S350_k141_73_21

2. ACTD_1
   Diacetyl + Nicotinamide adenine dinucleotide - reduced + H+ -> R Acetoin + Nicotinamide adenine dinucleotide  (cytosol)
   Genes: W296_S350_k141_32_139

3. 3-HYDROXYBUTYRATE-DEHYDROGENASE-RXN, EC 1.1.1.30
   (R)-3-Hydroxybutanoate + Nicotinamide adenine dinucleotide <-> Acetoacetate + H+ + Nicotinamide adenine dinucleotide - reduced  (cytosol)
   Genes: W296_S350_k141_46_129

4. Butyrate kinase, EC 2.7.2.7
   ATP + Butyrate (n-C4:0) <-> ADP + Butanoyl phosphate  (cytosol)
   Genes: W296_S350_k141_130_4 or W296_S350_k141_43_130 or W296_S350_k141_43_178

5. Phosphate butyryltransferase, EC 2.3.1.19
   Butanoyl-CoA + Phosphate <-> Butanoyl phosphate + Coenzyme A  (cytosol)
   Genes: W296_S350_k141_130_3 or W296_S350_k141_139_157 or W296_S350_k141_43_131

6. 3-Hydroxybutanoyl-CoA:NADP+ oxidoreductase, EC 1.1.1.157, 1.1.1.35
   Acetoacetyl-CoA + H+ + Nicotinamide adenine dinucleotide phosphate - reduced <-> (S)-3-Hydroxybutanoyl-CoA + Nicotinamide adenine dinucleotide phosphate  (cytosol)
   Genes: W296_S350_k141_32_322

7. HCO3 equilibration reaction, EC 4.2.1.1
   CO2 + H2O <-> H+ + Bicarbonate  (cytosol)
   Genes: W296_S350_k141_48_43 (can also be spontaneous)

8. SAOR
   Diacetyl + Nicotinamide adenine dinucleotide - reduced + H+ -> S-acetoin + Nicotinamide adenine dinucleotide  (cytosol)
   Genes: W296_S350_k141_32_139

9. SSAH
   2 H+ + Nicotinamide adenine dinucleotide - reduced + Succinic semialdehyde <-> 4-hydroxybutyrate + Nicotinamide adenine dinucleotide  (cytosol)
   Genes: W296_S350_k141_43_219

10. A4HBCT
   Acetyl-CoA + 4-hydroxybutyrate -> 4-Hydroxybutanoyl-CoA + Acetate + H+  (cytosol)
   Genes: W296_S350_k141_43_218

11. 4-hydroxybutanoyl-CoA dehydratase
   4-Hydroxybutanoyl-CoA -> H2O + Vinylacetyl-CoA  (cytosol)
   Genes: W296_S350_k141_43_216

12. VACOAI_2
   4 H+ + Vinylacetyl-CoA <-> Crotonyl-CoA  (cytosol)
   Genes: W296_S350_k141_43_216

13. T2ECR
   Crotonoyl-CoA + H+ + Nicotinamide adenine dinucleotide phosphate - reduced -> Butanoyl-CoA + Nicotinamide adenine dinucleotide phosphate  (cytosol)
   Genes: W296_S350_k141_137_52 or W296_S350_k141_32_326

14. BNOCA
   Butanoyl-CoA + H+ + Nicotinamide adenine dinucleotide phosphate - reduced -> Butanal + Coenzyme A + Nicotinamide adenine dinucleotide phosphate  (cytosol)
   Genes: W296_S350_k141_137_20 or W296_S350_k141_1_236

15. Butanol synthase, EC 1.1.1.-
   Butanal + H+ + Nicotinamide adenine dinucleotide - reduced <-> 1-Butanol + Nicotinamide adenine dinucleotide  (cytosol)
   Genes: W296_S350_k141_137_20 or W296_S350_k141_1_236 or W296_S350_k141_52_176

16. Butanol synthase (NADPH), EC 1.1.1.-, 1.1.1.1, 1.1.1.188, 1.1.1.2, 1.1.1.21
   Butanal + H+ + Nicotinamide adenine dinucleotide phosphate - reduced -> 1-Butanol + Nicotinamide adenine dinucleotide phosphate  (cytosol)
   Genes: W296_S350_k141_137_20 or W296_S350_k141_1_196

17. Butyryl-coA reductase (NADH), EC 1.2.1.10, 1.2.1.57, 1.2.1.87
   Butanoyl-CoA + H+ + Nicotinamide adenine dinucleotide - reduced -> Butanal + Coenzyme A + Nicotinamide adenine dinucleotide  (cytosol)
   Genes: W296_S350_k141_137_20 or W296_S350_k141_1_236

Genes: W296_S350_k141_43_216, W296_S350_k141_43_218, W296_S350_k141_73_18, W296_S350_k141_73_19, W296_S350_k141_73_20, W296_S350_k141_73_21, W296_S350_k141_32_139, W296_S350_k141_46_129, W296_S350_k141_137_20, W296_S350_k141_1_236, W296_S350_k141_52_176, W296_S350_k141_1_196, W296_S350_k141_130_4, W296_S350_k141_43_130, W296_S350_k141_43_178, W296_S350_k141_32_322, W296_S350_k141_48_43, W296_S350_k141_130_3, W296_S350_k141_139_157, W296_S350_k141_43_131, W296_S350_k141_43_219, W296_S350_k141_137_52, W296_S350_k141_32_326